One subsystem of B_longum_NCC2705 (cumbof/muODE), a genome-scale metabolic model of an organism or community that the file does not name: 3 reactions and 2 genes.

1. Formate:tetrahydrofolate ligase (ADP-forming), EC 6.3.4.3
   ATP + Formate + Tetrahydrofolate → ADP + Phosphate + 10-Formyltetrahydrofolate  (cytosol)
   Genes: NC_004307_2_1202

2. 5,10-Methenyltetrahydrofolate 5-hydrolase(decyclizing), EC 3.5.4.9
   H2O + 5-10-Methenyltetrahydrofolate ⇌ H+ + 10-Formyltetrahydrofolate  (cytosol)
   Genes: NC_004307_2_686

3. 5,10-methylenetetrahydrofolate:NADP+ oxidoreductase, EC 1.5.1.5
   NADP + 5-10-Methylenetetrahydrofolate ⇌ NADPH + 5-10-Methenyltetrahydrofolate  (cytosol)
   Genes: NC_004307_2_686

Subsystem: reductive acetyl coenzyme A pathway I (homoacetogenic bacteria)